One subsystem of SRR9222191.asm1 (Gibbons-Lab/2021_microbiome_course_data), a genome-scale metabolic model of an organism or community that the file does not name: 14 reactions and 8 genes.
The model file names no subsystems; reactions are grouped by the subsystem or pathway that their identifiers have in BiGG, VMH, KEGG or MetaCyc, so a group may be only a fragment of its pathway.

- Allantoin + H2O => Allantoate + H+ in the cytosol. Allantoinase (EC 3.5.2.5), encoded by k79_60_86. Rhea 30819, 30820; MetaNetX MNXR95769.
- 2-Oxoglutarate + 2 Reduced ferredoxin + L-Glutamine + 2 H+ => 2 Oxidized ferredoxin + 2 L-Glutamate in the cytosol. L-glutamate ferredoxin oxidoreductase (EC 1.4.7.1), encoded by k79_117_13. KEGG R00021; MetaNetX MNXR100245.
- CO2 + H2O <=> Carbonic acid in the cytosol. Carboxylic acid dissociation, encoded by k79_35_33. MetaNetX MNXR138493.
- H+ + Nicotinamide adenine dinucleotide - reduced + 2 Nitric oxide => H2O + Nitrous oxide + Nicotinamide adenine dinucleotide in the cytosol. NADH:flavorubredoxin oxidoreductase (EC 1.7.1.14), encoded by k79_138_1 or k79_60_76. Rhea 29607, 29608; KEGG R02492; MetaNetX MNXR101954.
- H+ + Nitrous oxide + Nicotinamide adenine dinucleotide - reduced => H2O + Nitrogen + Nicotinamide adenine dinucleotide in the cytosol. Nitrous oxide reductase (nadh) (EC 1.7.99.6), encoded by k79_29_31. MetaNetX MNXR101796.
- Nicotinamide adenine dinucleotide - reduced + 2 Nitric oxide + 2 O2 => H+ + Nicotinamide adenine dinucleotide + 2 Nitrate in the cytosol. Nitric oxide dioxygenase (EC 1.14.12.17), encoded by k79_112_19. Rhea 19469, 19470; KEGG R05724; MetaNetX MNXR101996.
- 2 Reduced ferredoxin + 2 H+ + Nitrate => 2 Oxidized ferredoxin + H2O + Nitrite in the cytosol. Ferredoxin-nitrate reductase (EC 1.7.7.2), encoded by k79_139_86. KEGG R00791; MetaNetX MNXR101913.
- 5 H+ + 3 Nicotinamide adenine dinucleotide phosphate - reduced + Nitrite => 2 H2O + 3 Nicotinamide adenine dinucleotide phosphate + Ammonium in the cytosol. Nitrite Reductase (NADPH) (EC 1.7.1.4), encoded by k79_60_76. Rhea 24632, 24633; KEGG R00789; MetaNetX MNXR102063.
- 4 H+ + 3 Nicotinamide adenine dinucleotide - reduced + Nitrite => H2O + 3 Nicotinamide adenine dinucleotide + Ammonium hydroxide in the cytosol. Nitrite reductase (NADH), encoded by k79_60_76. MetaNetX MNXR102068.
- 4 H+ + 3 Nicotinamide adenine dinucleotide phosphate - reduced + Nitrite => H2O + 3 Nicotinamide adenine dinucleotide phosphate + Ammonium hydroxide in the cytosol. Nitrite reductase (NADPH) (EC 1.7.1.4), encoded by k79_60_76. MetaNetX MNXR102069.
- H+ + Nicotinamide adenine dinucleotide - reduced + Nitrate => H2O + Nicotinamide adenine dinucleotide + Nitrite in the cytosol. Nitrate reductase (NADH) (EC 1.7.1.1, 1.7.1.2), encoded by k79_139_86. Rhea 17913, 17914; KEGG R00794; MetaNetX MNXR101964.
- Nicotinamide adenine dinucleotide phosphate - reduced + 2 Nitric oxide + 2 O2 => H+ + Nicotinamide adenine dinucleotide phosphate + 2 Nitrate in the cytosol. Nitric oxide dioxygenase (EC 1.14.12.17), encoded by k79_112_19. Rhea 19465, 19466; KEGG R05725; MetaNetX MNXR101997.
- 2 H+ [periplasm] + Nitrite [periplasm] + 3 Ubiquinol-8 [cytosol] => 2 H2O [periplasm] + Ammonium [periplasm] + 3 Ubiquinone-8 [cytosol]. Nitrite Reductase (Ubiquinole-8, periplasm), no gene assigned. Rhea 29155, 29156; MetaNetX MNXR102064.
- H2O + 2 H+ + (-)-Ureidoglycolate => CO2 + Glyoxylate + 2 Ammonium in the cytosol. Ureidoglycolate hydrolase (EC 3.5.1.116, 3.5.3.19), no gene assigned. Rhea 19809, 19810; KEGG R00469; MetaNetX MNXR105091.

Subsystem: Nitrogen metabolism